One subsystem of Path2Models BMID000000140931, a genome-scale metabolic model of Elusimicrobium minutum (strain Pei191): 25 reactions and 22 genes.
The model assigns no subsystems; reactions are grouped by the KEGG pathway of their KEGG reaction, so a group may be only a fragment of its pathway. Arrows are two-way because the pipeline did not curate directions.

reaction | equation | compartment | EC | gene rule | PMID
ATP:L-aspartate 4-phosphotransferase | ATP + L-aspartate(1-) ⇌ 4-phosphonato-L-aspartic acid(2-) + ADP | intracellular | 2.7.2.4 | Emin_0034 or MetaCyc_GHM0_35_MONOMER | -
L-Aspartate-4-semialdehyde:NADP+ oxidoreductase (phosphorylating) | H(+) + 4-phosphonato-L-aspartic acid(2-) + NADPH ⇌ L-aspartate 4-semialdehyde + NADP(+) + phosphate | intracellular | 1.2.1.11 | Emin_0035 or MetaCyc_GHM0_36_MONOMER | -
L-Homoserine:NAD+ oxidoreductase | H(+) + NADH(2-) + L-aspartate 4-semialdehyde ⇌ L-homoserine zwitterion + NAD(+) | intracellular | 1.1.1.3 | Emin_0284 or Emin_0860 | -
L-homoserine:NADP+ oxidoreductase | H(+) + L-aspartate 4-semialdehyde + NADPH ⇌ L-homoserine zwitterion + NADP(+) | intracellular | 1.1.1.3 | Emin_0284 or Emin_0860 or MetaCyc_GHM0_295_MONOMER or MetaCyc_GHM0_891_MONOMER | -
Succinyl-CoA:L-homoserine O-succinyltransferase | CoA + O-succinyl-L-homoserinate(1-) ⇌ L-homoserine zwitterion + succinyl-CoA(5-) | intracellular | 2.3.1.46 | Emin_0285 | -
L-cystathionine L-homocysteine-lyase (deaminating; pyruvate-forming) | H2O + L-cystathionine dizwitterion ⇌ homocysteine zwitterion + NH4(+) + pyruvate | intracellular | 4.4.1.8 | Emin_0917 or MetaCyc_GHM0_297_MONOMER | -
O-acetyl-L-homoserine:hydrogen sulfide S-(3-amino-3-carboxypropyl)transferase | O-acetyl-L-homoserine zwitterion + hydrogen sulfide ⇌ homocysteine zwitterion + acetate | intracellular | 2.5.1.49, 4.2.99.10, 4.2.99.8 | Emin_0286 | -
O3-acetyl-L-serine:hydrogen-sulfide 2-amino-2-carboxyethyltransferase | acetate + L-cysteine zwitterion ⇌ O-acetyl-L-serine zwitterion + hydrogen sulfide | intracellular | 2.5.1.47, 2.5.1.49, 2.5.1.65, 4.2.99.8 | Emin_0024 or MetaCyc_GHM0_25_MONOMER or MetaCyc_GHM0_297_MONOMER | -
acetyl-CoA:L-serine O-acetyltransferase | CoA + O-acetyl-L-serine zwitterion ⇌ acetyl-CoA(4-) + L-serine | intracellular | 2.3.1.30 | Emin_0438 or MetaCyc_GHM0_458_MONOMER | -
L-Serine hydro-lyase | 2-aminoacrylic acid + H2O ⇌ L-serine | intracellular | 4.3.1.17 | Emin_1327 | -
L-serine hydro-lyase (adding homocysteine; L-cystathionine-forming) | H2O + L-cystathionine dizwitterion ⇌ homocysteine zwitterion + L-serine | intracellular | 4.2.1.22 | MetaCyc_GHM0_25_MONOMER | -
O-acetyl-L-homoserine acetate-lyase (L-homocysteine forming) | H(+) + thioredoxin + trioxidosulfanidosulfate(1-) + O-acetyl-L-homoserine zwitterion ⇌ homocysteine zwitterion + thioredoxin disulfide + acetate + HSO(3)(-) | intracellular | 2.5.1.49 | Emin_0286 | -
O3-Acetyl-L-serine acetate-lyase (adding hydrogen sulfide) | H(+) + S-sulfo-L-cysteine + acetate ⇌ trioxidosulfanidosulfate(1-) + O-acetyl-L-serine zwitterion | intracellular | 2.5.1.47, 2.5.1.48 | MetaCyc_GHM0_25_MONOMER or MetaCyc_GHM0_297_MONOMER | -
5-Methyltetrahydrofolate:L-homocysteine S-methyltransferase | L-methionine zwitterion + (6S)-5,6,7,8-tetrahydrofolate ⇌ homocysteine zwitterion + 5-methyltetrahydrofolate(2-) | intracellular | 2.1.1.13, 2.1.1.14 | - | -
5-Methyltetrahydropteroyltri-L-glutamate:L-homocysteine S-methyltransferase | homocysteine zwitterion + 5-methyltetrahydropteroyltri-L-glutamate(4-) ⇌ tetrahydropteroyltri-L-glutamate(4-) + L-methionine zwitterion | intracellular | 2.1.1.14 | - | -
ATP:L-methionine S-adenosyltransferase | H2O + ATP + L-methionine zwitterion ⇌ diphosphate(3-) + S-adenosyl-L-methionine + phosphate | intracellular | 2.5.1.6 | Emin_1246 or MetaCyc_GHM0_1282_MONOMER | -
S-Adenosyl-L-methionine:DNA (cytosine-5-)-methyltransferase | H(+) + a DNA 5-methylcytosine + S-adenosyl-L-homocysteine ⇌ DNA-Cytosines + S-adenosyl-L-methionine | intracellular | 2.1.1.37 | MetaCyc_GHM0_232_MONOMER | -
L-Cysteine hydrogen-sulfide-lyase (deaminating; pyruvate-forming) | H2O + L-cysteine zwitterion ⇌ H(+) + NH4(+) + pyruvate + hydrogen sulfide | intracellular | 4.1.99.1, 4.4.1.1, 4.4.1.8 | Emin_0917 | -
L-Cystine L-Cysteine-lyase (deaminating) | H2O + L-cystine zwitterion ⇌ NH4(+) + pyruvate + 3-disulfanyl-L-alanine zwitterion | intracellular | 4.4.1.1, 4.4.1.8 | Emin_0917 | -
L-cystathionine cysteine-lyase (deaminating; 2-oxobutanoate-forming) | H2O + L-cystathionine dizwitterion ⇌ NH4(+) + 2-oxobutanoate + L-cysteine zwitterion | intracellular | 4.4.1.1 | MetaCyc_GHM0_25_MONOMER | -
L-cysteine:2-oxoglutarate aminotransferase | 2-oxoglutarate + L-cysteine zwitterion ⇌ 3-mercaptopyruvate + glutamate(1-) | intracellular | 2.6.1.1 | Emin_0749 | -
L-Cysteine:2-oxoglutarate aminotransferase | 2-oxoglutarate + L-cysteine zwitterion ⇌ 3-mercaptopyruvate + L-glutamate | intracellular | 2.6.1.1, 2.6.1.3 | Emin_0749 | -
L-cysteate:2-oxoglutarate aminotransferase | 2-oxoglutarate + L-cysteate(1-) ⇌ 3-sulfonatopyruvate(2-) + L-glutamate | intracellular | 2.6.1.1 | Emin_0749 or MetaCyc_GHM0_777_MONOMER | -
3-sulfino-L-alanine:2-oxoglutarate aminotransferase | 2-oxoglutarate + 3-sulfino-L-alanine ⇌ 3-sulfinyl-pyruvate + L-glutamate | intracellular | 2.6.1.-, 2.6.1.1 | Emin_0749 | -
O-Succinyl-L-homoserine succinate-lyase (adding cysteine) | H(+) + succinate(2-) + L-cystathionine dizwitterion ⇌ L-cysteine zwitterion + O-succinyl-L-homoserinate(1-) | intracellular | 2.5.1.48, 4.2.99.9 | MetaCyc_GHM0_297_MONOMER | -

Genes: Emin_0034, MetaCyc_GHM0_35_MONOMER, Emin_0035, MetaCyc_GHM0_36_MONOMER, Emin_0284, Emin_0860, MetaCyc_GHM0_295_MONOMER, MetaCyc_GHM0_891_MONOMER, Emin_0917, MetaCyc_GHM0_297_MONOMER, Emin_1246, MetaCyc_GHM0_1282_MONOMER, Emin_0024, MetaCyc_GHM0_25_MONOMER, Emin_0438, MetaCyc_GHM0_458_MONOMER, Emin_1327, Emin_0749, MetaCyc_GHM0_777_MONOMER, Emin_0285, Emin_0286, MetaCyc_GHM0_232_MONOMER

Subsystem: Cysteine and methionine metabolism